Transport in an organism or community that the file does not name
Subsystem of B_longum_subsp_infantis (behzadk/ParaGEM), a genome-scale metabolic model of an organism or community that the file does not name. It holds 88 reactions and 61 genes.
The model file names no subsystems; reactions are grouped by the subsystem or pathway that their identifiers have in BiGG, VMH, KEGG or MetaCyc, so a group may be only a fragment of its pathway.

1. 2 Phosphoglycolate transport inout via proton symport
   H+ [extracellular space] + 2-Phosphoglycolate [extracellular space] ⇌ 2-Phosphoglycolate [cytosol] + H+ [cytosol]

2. 4-hydroxy-L-threonine transport
   4-Hydroxy-L-threonine [extracellular space] ⇌ 4-Hydroxy-L-threonine [periplasm]

3. L arabinitol transport via passive diffusion
   L Arabinitol [extracellular space] ⇌ L Arabinitol [cytosol]

4. Agmatine/putrescine antiporter (periplasm)
   Putrescine [cytosol] + Agmatine [periplasm] ⇌ Agmatine [cytosol] + Putrescine [periplasm]
   Genes: BAJ70087_1

5. L-alanine transport via ABC system
   ATP [cytosol] + H2O [cytosol] + L-Alanine [extracellular space] → ADP [cytosol] + L-Alanine [cytosol] + H+ [cytosol] + Phosphate [cytosol]
   Genes: BAJ68174_1 and BAJ68175_1 and BAJ68176_1 and BAJ68177_1 and BAJ68178_1

6. L-arabinose transport via ABC system, EC 3.6.3.17
   ATP [cytosol] + H2O [cytosol] + L-Arabinose [extracellular space] → ADP [cytosol] + L-Arabinose [cytosol] + H+ [cytosol] + Phosphate [cytosol]
   Genes: BAJ68063_1 or (BAJ69668_1 and BAJ69829_1 and BAJ70010_1)

7. L-arabinose transport via proton symport
   L-Arabinose [extracellular space] + H+ [extracellular space] ⇌ L-Arabinose [cytosol] + H+ [cytosol]
   Genes: BAJ68034_1

8. L aspartate reversible transport via proton symport
   L-Aspartate [extracellular space] + H+ [extracellular space] ⇌ L-Aspartate [cytosol] + H+ [cytosol]
   Genes: BAJ70115_1

9. Calcium efflux  via ABC system, EC 3.6.3, 3.6.3.8
   ATP [cytosol] + Calcium [cytosol] + H2O [cytosol] → ADP [cytosol] + H+ [cytosol] + Phosphate [cytosol] + Calcium [extracellular space]
   Genes: BAJ70117_1

10. Cadmium transport out via ABC system, EC 3.6.3.46
   ATP [cytosol] + Cadmium [cytosol] + H2O [cytosol] → ADP [cytosol] + H+ [cytosol] + Phosphate [cytosol] + Cadmium [extracellular space]
   Genes: BAJ67698_1

11. Cadminum transport out via antiport
   Cadmium [cytosol] + H+ [extracellular space] + Potassium [extracellular space] → H+ [cytosol] + Potassium [cytosol] + Cadmium [extracellular space]
   Genes: BAJ68450_1

12. Oligo-cellulose (6) transport via ABC system
   ATP [cytosol] + H2O [cytosol] + Cellulose (n=6 repeating units) [extracellular space] → ADP [cytosol] + H+ [cytosol] + Phosphate [cytosol] + Cellulose (n=6 repeating units) [cytosol]

13. Choline transport via ABC system
   ATP [cytosol] + H2O [cytosol] + Choline [extracellular space] → ADP [cytosol] + Choline [cytosol] + H+ [cytosol] + Phosphate [cytosol]
   Genes: BAJ67615_1 and BAJ69270_1

14. Citrate transport via acetate antiport
   Acetate [cytosol] + Citrate [extracellular space] → Citrate [cytosol] + Acetate [extracellular space]

15. Cobalt transport via ABC system
   ATP [cytosol] + H2O [cytosol] + Co2+ [extracellular space] → ADP [cytosol] + Co2+ [cytosol] + H+ [cytosol] + Phosphate [cytosol]
   Genes: BAJ69531_1 and BAJ69532_1

16. D-alanine transport via proton symport
   D-Alanine [extracellular space] + H+ [extracellular space] ⇌ D-Alanine [cytosol] + H+ [cytosol]
   Genes: BAJ70084_1

17. Dodecanoate transport via proton symport
   Dodecanoate (n-C12:0) [periplasm] + H+ [periplasm] → Dodecanoate (n-C12:0) [cytosol] + H+ [cytosol]

18. Dextrin transport in via proton symport
   H+ [extracellular space] + Dextrin [extracellular space] → H+ [cytosol] + Dextrin [cytosol]

19. Dipeptide transport via ABC system  cgly
   ATP [cytosol] + H2O [cytosol] + Cys-Gly [extracellular space] → ADP [cytosol] + Cys-Gly [cytosol] + H+ [cytosol] + Phosphate [cytosol]
   Genes: BAJ68247_1 and BAJ68529_1 and BAJ68530_1 and BAJ68531_1

20. D-serine transport via proton symport
   H+ [extracellular space] + D-Serine [extracellular space] ⇌ H+ [cytosol] + D-Serine [cytosol]
   Genes: BAJ70084_1

21. DTMP transport inout via proton symport
   DTMP [extracellular space] + H+ [extracellular space] ⇌ DTMP [cytosol] + H+ [cytosol]

22. Iron (II) transport via ABC system
   ATP [cytosol] + H2O [cytosol] + Fe2+ [extracellular space] → ADP [cytosol] + Fe2+ [cytosol] + H+ [cytosol] + Phosphate [cytosol]
   Genes: BAJ69950_1 or (BAJ68370_1 and BAJ70081_1)

23. Iron (III) transport via ABC system, EC 3.6.3.30
   ATP [cytosol] + H2O [cytosol] + Fe3+ [extracellular space] → ADP [cytosol] + Fe3+ [cytosol] + H+ [cytosol] + Phosphate [cytosol]
   Genes: BAJ68370_1 and BAJ70081_1

24. Folate transport via proton simport
   H+ [extracellular space] + Folate [extracellular space] ⇌ H+ [cytosol] + Folate [cytosol]

25. D-fructose transport in via proton symport (periplasm)
   D-Fructose [periplasm] + H+ [periplasm] → D-Fructose [cytosol] + H+ [cytosol]
   Genes: BAJ70048_1

26. D galactose transport in via proton symport
   D-Galactose [extracellular space] + H+ [extracellular space] → D-Galactose [cytosol] + H+ [cytosol]
   Genes: BAJ67946_1 or BAJ68034_1

27. D-glucosamine transport via PEP:Pyr PTS
   Phosphoenolpyruvate [cytosol] + D-Glucosamine [extracellular space] → D-Glucosamine 6-phosphate [cytosol] + Pyruvate [cytosol]

28. D-glucose transport via ABC system, EC 3.6.3.17
   ATP [cytosol] + H2O [cytosol] + D-Glucose [extracellular space] → ADP [cytosol] + D-Glucose [cytosol] + H+ [cytosol] + Phosphate [cytosol]
   Genes: BAJ68061_1 and BAJ69830_1 and BAJ70124_1

29. L-glutamine transport via ABC system, EC 3.6.3.21
   ATP [cytosol] + H2O [cytosol] + L-Glutamine [extracellular space] → ADP [cytosol] + L-Glutamine [cytosol] + H+ [cytosol] + Phosphate [cytosol]
   Genes: (BAJ68366_1 and BAJ68367_1 and BAJ69673_1) or (BAJ68348_1 and BAJ68349_1 and BAJ68350_1 and BAJ68351_1)

30. L-glutamate transport via ABC system, EC 3.6.3.21
   ATP [cytosol] + H2O [cytosol] + L-Glutamate [extracellular space] → ADP [cytosol] + L-Glutamate [cytosol] + H+ [cytosol] + Phosphate [cytosol]
   Genes: BAJ69606_1 and BAJ69673_1

31. L glutamate transport via proton symport  reversible
   L-Glutamate [extracellular space] + H+ [extracellular space] ⇌ L-Glutamate [cytosol] + H+ [cytosol]
   Genes: BAJ70115_1

32. Glucan transport via ATP transporter
   ATP [cytosol] + H2O [cytosol] + Beta-1,3/1,4-glucan (Barley, n=6, Glc beta1->3,4 Glc) [extracellular space] → ADP [cytosol] + H+ [cytosol] + Phosphate [cytosol] + Beta-1,3/1,4-glucan (Barley, n=6, Glc beta1->3,4 Glc) [cytosol]

33. Glucan transport via ATP transporter
   ATP [cytosol] + H2O [cytosol] + Beta-1,3/1,4-glucan (Barley, n=4, Glc beta1->3,4 Glc) [extracellular space] → ADP [cytosol] + H+ [cytosol] + Phosphate [cytosol] + Beta-1,3/1,4-glucan (Barley, n=4, Glc beta1->3,4 Glc) [cytosol]

34. Na+/glutamate symport
   L-Glutamate [extracellular space] + Sodium [extracellular space] → L-Glutamate [cytosol] + Sodium [cytosol]
   Genes: BAJ70115_1

35. Glycine betaine transport via ABC system
   ATP [cytosol] + H2O [cytosol] + Glycine betaine [extracellular space] → ADP [cytosol] + Glycine betaine [cytosol] + H+ [cytosol] + Phosphate [cytosol]
   Genes: BAJ67615_1 and BAJ69270_1

36. Glycine betaine transport via proton symport, reversible
   Glycine betaine [extracellular space] + H+ [extracellular space] ⇌ Glycine betaine [cytosol] + H+ [cytosol]

37. Sn-Glycerol 3-phosphate transport via ABC system, EC 3.6.3.20
   ATP [cytosol] + H2O [cytosol] + Glycerol 3-phosphate [extracellular space] → ADP [cytosol] + Glycerol 3-phosphate [cytosol] + H+ [cytosol] + Phosphate [cytosol]
   Genes: (BAJ70016_1 and BAJ70018_1 and BAJ70026_1) or (BAJ67977_1 and BAJ70010_1 and BAJ70017_1 and BAJ70124_1)

38. L histidine reversible transport via proton symport
   H+ [extracellular space] + L-Histidine [extracellular space] ⇌ H+ [cytosol] + L-Histidine [cytosol]
   Genes: BAJ69056_1 or BAJ70087_1

39. Ydroxyphenylacetate transport in via proton symporter
   H+ [extracellular space] + 4-Hydroxyphenylacetate [extracellular space] ⇌ H+ [cytosol] + 4-Hydroxyphenylacetate [cytosol]

40. L-isoleucine transport via ABC system
   ATP [cytosol] + H2O [cytosol] + L-Isoleucine [extracellular space] → ADP [cytosol] + H+ [cytosol] + L-Isoleucine [cytosol] + Phosphate [cytosol]
   Genes: BAJ68174_1 and BAJ68175_1 and BAJ68176_1 and BAJ68177_1 and BAJ68178_1

41. L isoleucine reversible transport via proton symport
   H+ [extracellular space] + L-Isoleucine [extracellular space] ⇌ H+ [cytosol] + L-Isoleucine [cytosol]
   Genes: BAJ68706_1

42. Inositol transport in via proton symport
   H+ [extracellular space] + Myo-Inositol [extracellular space] ⇌ H+ [cytosol] + Myo-Inositol [cytosol]

43. L-leucine transport via ABC system
   ATP [cytosol] + H2O [cytosol] + L-Leucine [extracellular space] → ADP [cytosol] + H+ [cytosol] + L-Leucine [cytosol] + Phosphate [cytosol]
   Genes: BAJ68174_1 and BAJ68175_1 and BAJ68176_1 and BAJ68177_1 and BAJ68178_1

44. L leucine reversible transport via proton symport
   H+ [extracellular space] + L-Leucine [extracellular space] ⇌ H+ [cytosol] + L-Leucine [cytosol]
   Genes: BAJ68706_1

45. Laminoribiose transport via ABC-transporter
   ATP [cytosol] + H2O [cytosol] + Laminaribiose [extracellular space] → ADP [cytosol] + H+ [cytosol] + Phosphate [cytosol] + Laminaribiose [cytosol]

46. Maltose transport via ABC system, EC 3.6.3.19
   ATP [cytosol] + H2O [cytosol] + Maltose [extracellular space] → ADP [cytosol] + H+ [cytosol] + Maltose [cytosol] + Phosphate [cytosol]
   Genes: BAJ68061_1 and BAJ69830_1 and BAJ70124_1

47. MALTHPabc
   ATP [cytosol] + H2O [cytosol] + Maltoheptaose [extracellular space] → ADP [cytosol] + H+ [cytosol] + Maltoheptaose [cytosol] + Phosphate [cytosol]
   Genes: BAJ68061_1 and BAJ69830_1 and BAJ70124_1

48. Maltohexaose transport via ABC system
   ATP [cytosol] + H2O [cytosol] + Maltohexaose [extracellular space] → ADP [cytosol] + H+ [cytosol] + Maltohexaose [cytosol] + Phosphate [cytosol]

49. MAN1P transport inout via proton symport
   H+ [extracellular space] + D-Mannose 1-phosphate [extracellular space] ⇌ H+ [cytosol] + D-Mannose 1-phosphate [cytosol]

50. MAN6P transport inout via proton symport
   H+ [extracellular space] + D-Mannose 6-phosphate [extracellular space] ⇌ H+ [cytosol] + D-Mannose 6-phosphate [cytosol]

51. L-methionine transport via ABC system
   ATP [cytosol] + H2O [cytosol] + L-Methionine [extracellular space] → ADP [cytosol] + H+ [cytosol] + L-Methionine [cytosol] + Phosphate [cytosol]
   Genes: BAJ69360_1 and BAJ69361_1 and BAJ69362_1

52. Magnesium transport via ABC system, EC 3.6.3.2
   ATP [cytosol] + H2O [cytosol] + Magnesium [extracellular space] → ADP [cytosol] + H+ [cytosol] + Magnesium [cytosol] + Phosphate [cytosol]
   Genes: BAJ68618_1

53. Manganese transport in via proton symport
   H+ [extracellular space] + Mn2+ [extracellular space] → H+ [cytosol] + Mn2+ [cytosol]
   Genes: BAJ68046_1

54. Sodium proton antiporter (H:NA is 2)
   Sodium [cytosol] + 2 H+ [extracellular space] → 2 H+ [cytosol] + Sodium [extracellular space]
   Genes: BAJ69346_1

55. Nickel transport via ABC system, EC 3.6.3.24
   ATP [cytosol] + H2O [cytosol] + Nickel [extracellular space] → ADP [cytosol] + H+ [cytosol] + Nickel [cytosol] + Phosphate [cytosol]
   Genes: BAJ67705_1

56. O-antigen unit (O5) translocase
   H+ [periplasm] + Undecaprenyl diphosphate galactose-rhamnose-mannose-abequose-acetyl [cytosol] → H+ [cytosol] + Undecaprenyl diphosphate galactose-rhamnose-mannose-abequose-acetyl [periplasm]

57. O-antigen unit (O5) translocase
   Undecaprenyl diphosphate galactose-rhamnose-mannose-abequose-acetyl [periplasm] → Undecaprenyl diphosphate galactose-rhamnose-mannose-abequose-acetyl [extracellular space]

58. L phenylalanine reversible transport via proton symport
   H+ [extracellular space] + L-Phenylalanine [extracellular space] ⇌ H+ [cytosol] + L-Phenylalanine [cytosol]
   Genes: BAJ70087_1

59. Phosphate transport via ABC system, EC 3.6.3.27
   ATP [cytosol] + H2O [cytosol] + Phosphate [extracellular space] → ADP [cytosol] + H+ [cytosol] + 2 Phosphate [cytosol]
   Genes: BAJ67967_1

60. L-proline transport via ABC system
   ATP [cytosol] + H2O [cytosol] + L-Proline [extracellular space] → ADP [cytosol] + H+ [cytosol] + Phosphate [cytosol] + L-Proline [cytosol]
   Genes: BAJ67615_1 and BAJ69270_1

61. Raffinose transport in via proton symport
   H+ [extracellular space] + Raffinose [extracellular space] → H+ [cytosol] + Raffinose [cytosol]

62. D-ribose transport via ABC system, EC 3.6.3.17
   ATP [cytosol] + H2O [cytosol] + D-Ribose [extracellular space] → ADP [cytosol] + H+ [cytosol] + Phosphate [cytosol] + D-Ribose [cytosol]
   Genes: BAJ68061_1 and BAJ69830_1 and BAJ70124_1

63. L serine reversible transport via proton symport
   H+ [extracellular space] + L-Serine [extracellular space] ⇌ H+ [cytosol] + L-Serine [cytosol]
   Genes: BAJ70084_1

64. SKMt2
   H+ [extracellular space] + Shikimate [extracellular space] ⇌ H+ [cytosol] + Shikimate [cytosol]
   Genes: BAJ67727_1

65. Sulfate transport in via proton symport
   H+ [extracellular space] + Sulfate [extracellular space] → H+ [cytosol] + Sulfate [cytosol]

66. Spermidine transport via ABC system, EC 3.6.3.31
   ATP [cytosol] + H2O [cytosol] + Spermidine [extracellular space] → ADP [cytosol] + H+ [cytosol] + Phosphate [cytosol] + Spermidine [cytosol]

67. L threonine reversible transport via proton symport
   H+ [extracellular space] + L-Threonine [extracellular space] ⇌ H+ [cytosol] + L-Threonine [cytosol]
   Genes: BAJ67653_1

68. Trehalose  transport via ABC system
   ATP [cytosol] + H2O [cytosol] + Trehalose [extracellular space] → ADP [cytosol] + H+ [cytosol] + Phosphate [cytosol] + Trehalose [cytosol]
   Genes: BAJ68061_1 and BAJ69830_1 and BAJ70124_1

69. L tryptophan reversible transport via proton symport
   H+ [extracellular space] + L-Tryptophan [extracellular space] ⇌ H+ [cytosol] + L-Tryptophan [cytosol]
   Genes: BAJ70087_1

70. Tetradecanoate transport via proton symport
   H+ [extracellular space] + Tetradecanoate (n-C14:0) [extracellular space] → H+ [cytosol] + Tetradecanoate (n-C14:0) [cytosol]

71. Trithionate transport
   Trithionate [extracellular space] → Trithionate [periplasm]

72. L tyrosine reversible transport via proton symport
   H+ [extracellular space] + L-Tyrosine [extracellular space] ⇌ H+ [cytosol] + L-Tyrosine [cytosol]
   Genes: BAJ70087_1

73. Uracil transport in via proton symport
   H+ [extracellular space] + Uracil [extracellular space] → H+ [cytosol] + Uracil [cytosol]
   Genes: BAJ69280_1

74. Urate permease
   H+ [extracellular space] + Urate [extracellular space] ⇌ H+ [cytosol] + Urate [cytosol]
   Genes: BAJ67743_1

75. L-valine transport via ABC system
   ATP [cytosol] + H2O [cytosol] + L-Valine [extracellular space] → ADP [cytosol] + H+ [cytosol] + Phosphate [cytosol] + L-Valine [cytosol]
   Genes: BAJ68174_1 and BAJ68175_1 and BAJ68176_1 and BAJ68177_1 and BAJ68178_1

76. L valine reversible transport via proton symport
   H+ [extracellular space] + L-Valine [extracellular space] ⇌ H+ [cytosol] + L-Valine [cytosol]
   Genes: BAJ68706_1

77. Xanthine transport in via proton symport
   H+ [extracellular space] + Xanthine [extracellular space] → H+ [cytosol] + Xanthine [cytosol]
   Genes: BAJ67743_1 or BAJ69255_1

78. Xylotriose ABC transport
   ATP [cytosol] + H2O [cytosol] + Xylotriose [extracellular space] → ADP [cytosol] + H+ [cytosol] + Phosphate [cytosol] + Xylotriose [cytosol]

79. D-xylose transport via ABC system
   ATP [cytosol] + H2O [cytosol] + D-Xylose [extracellular space] → ADP [cytosol] + H+ [cytosol] + Phosphate [cytosol] + D-Xylose [cytosol]
   Genes: BAJ68061_1 and BAJ69830_1 and BAJ70124_1

80. Oligo-xylan ABC transport
   ATP [cytosol] + H2O [cytosol] + Xylan (4 backbone units, 1 glcur side chain) [extracellular space] → ADP [cytosol] + H+ [cytosol] + Phosphate [cytosol] + Xylan (4 backbone units, 1 glcur side chain) [cytosol]

81. Xylobiose ABC transport
   ATP [cytosol] + H2O [cytosol] + Xylobiose [extracellular space] → ADP [cytosol] + H+ [cytosol] + Phosphate [cytosol] + Xylobiose [cytosol]

82. D-xylose transport in via proton symport
   H+ [extracellular space] + D-Xylose [extracellular space] → H+ [cytosol] + D-Xylose [cytosol]
   Genes: BAJ68034_1

83. L-cysteine transport via ABC system, EC 3.6.3.21
   ATP [cytosol] + H2O [cytosol] + L-Cysteine [extracellular space] → ADP [cytosol] + L-Cysteine [cytosol] + H+ [cytosol] + Phosphate [cytosol]

84. Citrate transport in via Zn complex
   Citrate [extracellular space] + H+ [extracellular space] + Zinc [extracellular space] → Citrate [cytosol] + H+ [cytosol] + Zinc [cytosol]

85. Zinc transport out via antiport
   Zinc [cytosol] + H+ [extracellular space] + Potassium [extracellular space] → H+ [cytosol] + Potassium [cytosol] + Zinc [extracellular space]
   Genes: BAJ68450_1

86. Zinc transport via ABC system, EC 3.6.3.5
   ATP [cytosol] + H2O [cytosol] + Zinc [extracellular space] → ADP [cytosol] + H+ [cytosol] + Phosphate [cytosol] + Zinc [cytosol]

87. Copper transport via ABC system, EC 3.6.3.4
   ATP [cytosol] + H2O [cytosol] + Cu2+ [extracellular space] → ADP [cytosol] + Cu2+ [cytosol] + H+ [cytosol] + Phosphate [cytosol]
   Genes: BAJ67698_1

88. Copper export via ATPase, EC 3.6.3.4
   ATP [cytosol] + Cu2+ [cytosol] + H2O [cytosol] → ADP [cytosol] + H+ [cytosol] + Phosphate [cytosol] + Cu2+ [extracellular space]
   Genes: BAJ67698_1 or BAJ67850_1